AGORA2 Escherichia coli 10 0821: Alanine and aspartate metabolism
Organism: Escherichia coli 10 0821
14 reactions and 19 genes.

- L-alanine <-> D-alanine in the cytosol. Alanine Racemase (EC 5.1.1.1), encoded by 1005469.3.1772.peg or 1005469.3.4845.peg. Rhea 20252; KEGG R00401; MetaNetX MNXR95693.
- 2 D-alanine + ATP -> ADP + D-Alanyl-D-alanine + H+ + phosphate in the cytosol. D-alanine--D-alanine ligase (EC 6.3.2.4), no gene assigned. MetaNetX MNXR614.
- D-alanine + FAD + H2O -> FADH2 + Ammonium + Pyruvate in the cytosol. D-Amino acid dehydrogenase (EC 1.4.99.1), encoded by WP_001266908.1 or BD73_RS15600. MetaNetX MNXR82105.
- N-acetyl-L-aspartate(2-) + H2O -> Acetate + L-aspartate in the cytosol. N-Acetyl-L-Aspartate Amidohydrolase (EC 3.5.1.15), encoded by BD73_RS12680. MetaNetX MNXR101806.
- L-aspartate + ATP + L-citrulline -> AMP + N(omega)-(L-Arginino)succinate + H+ + Diphosphate in the cytosol. Argininosuccinate Synthase (EC 6.3.4.5), encoded by 1005469.3.3941_23.peg. Rhea 10935; KEGG R01954; MetaNetX MNXR95949.
- N(omega)-(L-Arginino)succinate <-> L-arginine + Fumarate in the cytosol. Argininosuccinate Lyase (EC 4.3.2.1), encoded by 1005469.3.1708_25.peg or 1005469.3.54_26.peg. Rhea 24023; KEGG R01086; MetaNetX MNXR95948.
- L-aspartate + ATP + L-glutamine + H2O -> AMP + L-asparagine + L-glutamate + H+ + Diphosphate in the cytosol. Asparagine Synthase (Glutamine-Hydrolysing) (EC 6.3.5.4), encoded by 1005469.3.975_11.peg. Rhea 12231; KEGG R00578; MetaNetX MNXR96059.
- L-aspartate + ATP + Ammonium <-> ADP + L-asparagine + H+ + phosphate in the cytosol. L Aspartate ammonia ligase ADP forming, encoded by BD73_RS06715. MetaNetX MNXR93660.
- L-asparagine + H+ + Hydroxylamine <-> L-Aspartylhydroxamate + Ammonium in the cytosol. L-Asparagine:hydroxylamine gamma-aspartyltransferase, encoded by WP_000785835.1.
- L-asparagine + H2O -> L-aspartate + Ammonium in the cytosol. L-Asparagine Amidohydrolase / Cyanoamino Acid Metabolism / Nitrogen Metabolism Ec:3.5.1.1 Ec:3.5.1.38, encoded by 1005469.3.2422_16.peg or 1005469.3.3737_15.peg. MetaNetX MNXR81754.
- L-aspartate + ATP + Ammonium -> AMP + L-asparagine + H+ + Diphosphate in the cytosol. asparagine synthetase (EC 6.3.1.1), encoded by 1005469.3.4489.peg. MetaNetX MNXR81756.
- L-aspartate -> Fumarate + Ammonium in the cytosol. L-aspartase (EC 4.3.1.1), encoded by BD73_RS01245 or WP_000069437.1. Rhea 16604; KEGG R00490; MetaNetX MNXR96099.
- 2-Oxoglutarate + L-aspartate <-> L-glutamate + Oxaloacetate in the cytosol. Aspartate Transaminase (EC 2.6.1.1), encoded by 1005469.3.1281.peg. Rhea 21827; KEGG R00355; MetaNetX MNXR96079.
- threo-3-Hydroxy-L-aspartate <-> Ammonium + Oxaloacetate in the cytosol. threo-3-hydroxy-L-aspartate ammonia-lyase, encoded by WP_000695035.1 or BD73_RS18830.